Retinol metabolism in Lactobacillus delbrueckii subsp. delbrueckii
Subsystem of Lactobacillus delbrueckii subsp. delbrueckii strain KACC 13439 (Tjmoutinho/Lactobacillus), a genome-scale metabolic model of Lactobacillus delbrueckii subsp. delbrueckii. It holds 4 reactions and 4 genes.
The model file names no subsystems; reactions are grouped by the subsystem or pathway that their identifiers have in BiGG, VMH, KEGG or MetaCyc, so a group may be only a fragment of its pathway.

- Palmitoyl-CoA + Retinol <=> CoA + Retinol palmitate in the cytosol. Palmitoyl-CoA:retinol O-acyltransferase (EC 2.3.1.76), encoded by 83684_._4_._peg_._581.
- Retinol + Acyl-CoA <=> CoA + H+ + Retinyl ester in the cytosol. Acyl-CoA:retinol O-acyltransferase (EC 2.3.1.76), encoded by 83684_._4_._peg_._581.
- NAD + Retinol <=> NADH + H+ + Retinal in the cytosol. Retinol:NAD+ oxidoreductase (EC 1.1.1.1, 1.1.1.105), encoded by 83684_._4_._peg_._1500 or 83684_._4_._peg_._842 or 83684_._4_._peg_._935.
- Palmitoyl-CoA + 11-cis-Retinol <=> CoA + 11-cis-Retinyl palmitate in the cytosol. Palmitoyl-CoA:retinol O-acyltransferase (EC 2.3.1.76), encoded by 83684_._4_._peg_._581.

Genes: 83684_._4_._peg_._581, 83684_._4_._peg_._1500, 83684_._4_._peg_._842, 83684_._4_._peg_._935